One subsystem of Generated by homology with MetaCyc database (JunGeng/Microbiota-D3), a genome-scale metabolic model of an organism or community that the file does not name: 5 reactions and 6 genes.

- (S)-malate <-> fumarate + H2O in the system. fumarase;fumarate hydratase;fumarase C;fumarase A;fumarase B (EC 4.2.1.2), encoded by YP_007822930.1.
- acetate + ATP <-> acetyl phosphate + ADP in the system. acetate kinase (EC 2.7.2.1), encoded by YP_007824730.1.
- acetyl-CoA + phosphate <-> acetyl phosphate + CoA in the system. phosphate acetyltransferase;phosphotransacetylase (EC 2.3.1.8), encoded by YP_007824729.1.
- acetyl-CoA + formate <-> CoA + pyruvate in the system. pyruvate formate-lyase;pyruvate formate lyase (EC 2.3.1.54), encoded by YP_007822648.1.
- ADP + phosphoenolpyruvate + H+ -> ATP + pyruvate in the system. pyruvate kinase (EC 2.7.1.40), encoded by YP_007822537.1 or YP_007823547.1.

Genes: YP_007822930.1, YP_007824730.1, YP_007822648.1, YP_007824729.1, YP_007822537.1, YP_007823547.1

Subsystem: mixed acid fermentation